One subsystem of AGORA2 Salmonella enterica subsp enterica serovar Newport str CVM 35199, a genome-scale metabolic model of Salmonella enterica subsp enterica serovar Newport str CVM 35199, version 2.01: 6 reactions and 18 genes.

1. Oxaloacetate Decarboxylase, EC 1.1.1.38, 1.1.1.40, 4.1.1.-, 4.1.1.3
   H+ + Oxaloacetate -> CO2 + Pyruvate  (cytosol)
   Genes: (SEEN199_RS38715 or SEEN199_RS44205 or SEEN199_RS38770) or (SEEN199_RS44200 or SEEN199_RS43510) or (SEEN199_RS44195 or SEEN199_RS43515)

2. Propanoate:CoA ligase (AMP-forming) irreversible
   ATP + H+ + Propionate -> Propinol adenylate + Diphosphate  (cytosol)
   Genes: SEEN199_RS40760 or WP_000083877.1

3. Propinol Adenylate:Coa Ligase (AMP-Forming) Ec:6.2.1.17 Ec:6.2.1.1
   Propinol adenylate + CoA <-> AMP + H+ + Propanoyl-CoA  (cytosol)
   Genes: WP_000083877.1 or SEEN199_RS40760

4. ATP:(R)-Glycerate 3-Phosphotransferase Ec:2.7.1.31
   ATP + D-glycerate -> 3-Phospho-D-glycerate + ADP + H+  (cytosol)
   Genes: (SEEN199_RS33955 or SEEN199_RS30160 or WP_000706323.1 or SEEN199_RS35735 or WP_000706377.1 or WP_000706493.1) or (SEEN199_RS30435 or SEEN199_RS45215)

5. Isocitrate:NADP+ Oxidoreductase (Decarboxylating) Ec:1.1.1.42
   Isocitrate + NADP+ <-> oxalatosuccinate(3-) + H+ + NADPH  (cytosol)
   Genes: SEEN199_RS44030

6. Oxalosuccinate:NADP+ Oxidoreductase (Decarboxylating) Ec:1.1.1.42
   oxalatosuccinate(3-) + H+ -> 2-Oxoglutarate + CO2  (cytosol)
   Genes: SEEN199_RS44030

Subsystem: Unassigned